Cardiolipin Biosynthesis CL(8:0/8:0/10:0/i-24:0) (SMP0288315)

Organism: Homo sapiens
Category: Metabolite Pathway / Metabolic

Description
Cardiolipin (CL) is an important component of the inner mitochondrial membrane where it constitutes about 20% of the total lipid composition. It is essential for the optimal function of numerous enzymes that are involved in mitochondrial energy metabolism (Wikipedia). Cardiolipin biosynthesis occurs mainly in the mitochondria, but there also exists an alternative synthesis route for CDP-diacylglycerol that takes place in the endoplasmic reticulum. This second route may supplement this pathway. All membrane-localized enzymes are coloured dark green in the image. First, dihydroxyacetone phosphate (or glycerone phosphate) from glycolysis is used by the cytosolic enzyme glycerol-3-phosphate dehydrogenase [NAD(+)] to synthesize sn-glycerol 3-phosphate. Second, the mitochondrial outer membrane enzyme glycerol-3-phosphate acyltransferase esterifies an acyl-group to the sn-1 position of sn-glycerol 3-phosphate to form 1-acyl-sn-glycerol 3-phosphate (lysophosphatidic acid or LPA). Third, the enzyme 1-acyl-sn-glycerol-3-phosphate acyltransferase converts LPA into phosphatidic acid (PA or 1,2-diacyl-sn-glycerol 3-phosphate) by esterifying an acyl-group to the sn-2 position of the glycerol backbone. PA is then transferred to the inner mitochondrial membrane to continue cardiolipin synthesis. Fourth, magnesium-dependent phosphatidate cytidylyltransferase catalyzes the conversion of PA into CDP-diacylglycerol. Fifth, CDP-diacylglycerol--glycerol-3-phosphate 3-phosphatidyltransferase synthesizes phosphatidylglycerophosphate (PGP). Sixth, phosphatidylglycerophosphatase and protein-tyrosine phosphatase dephosphorylates PGP to form phosphatidylglycerol (PG). Last, cardiolipin synthase catalyzes the synthesis of cardiolipin by transferring a phosphatidyl group from a second CDP-diacylglycerol to PG. It requires a divalent metal cation cofactor.

References
PMID 16678169, PMID 21173190, PMID 22409430, PMID 18238778, PMID 24549054, PMID 7772607, PMID 14702039, PMID 17974005